A KEGG organism pathway
Organism: Pantoea vagans C9-1 (Prokaryotes > Bacteria > Enterobacteria > Pantoea) (part 6 of 10)
The steps and any description are KEGG's general ones. This genome's genes are matched to them by orthology.

Reaction sequence 85 (genes listed for only part of it):
1. Uracil <=> (Z)-3-Ureidoacrylate peracid. Uracil + Reduced FMN + Oxygen <=> (Z)-3-Ureidoacrylate peracid + FMN (R09936, EC 1.14.99.46). Catalysed by pyrimidine oxygenase: ycdM (Pvag_0805); flavin reductase: ycdH (Pvag_0802).
2. (Z)-3-Ureidoacrylate peracid <=> (Z)-3-Peroxyaminoacrylate. (Z)-3-Ureidoacrylate peracid + H2O <=> (Z)-3-Peroxyaminoacrylate + Carbamate (R09947, EC 3.5.1.110). Catalysed by ureidoacrylate peracid hydrolase: ycdl1 (Pvag_0804).
3. (Z)-3-Peroxyaminoacrylate <=> Aminoacrylate (R09982). Catalysed by aminoacrylate peracid reductase: ycdK (Pvag_0803).
4. Aminoacrylate <=> 3-Oxopropanoate. Reaction R09983. No gene is listed for this step.
5. 3-Oxopropanoate <=> 3-Hydroxypropanoate. 3-Hydroxypropanoate + NADP+ <=> 3-Oxopropanoate + NADPH + H+ (R09289, EC 1.1.1.-). Catalysed by 3-hydroxypropanoate dehydrogenase: ycdI (Pvag_3315); 3-hydroxy acid dehydrogenase / malonic semialdehyde reductase: ydfG (Pvag_1373).

Reaction sequence 86 (genes listed for only part of it):
1. L-Glutamate <=> 4-Aminobutanoate. Reaction R00261. No gene is listed for this step.
2. 4-Aminobutanoate <=> Succinate semialdehyde. 4-Aminobutanoate + 2-Oxoglutarate <=> Succinate semialdehyde + L-Glutamate (R01648, EC 2.6.1.19). Catalysed by 4-aminobutyrate aminotransferase: gabT (Pvag_pPag30456); 4-aminobutyrate aminotransferase / (S)-3-amino-2-methylpropionate transaminase / 5-aminovalerate transaminase: gabT (Pvag_1877).
3. Succinate semialdehyde <=> Succinate. Succinate semialdehyde + NAD+ + H2O <=> Succinate + NADH + H+ (R00713, EC 1.2.1.16, 1.2.1.24). Catalysed by succinate-semialdehyde dehydrogenase / glutarate-semialdehyde dehydrogenase: Pvag_0796, gabd1 (Pvag_1891), gabd3 (Pvag_2813); succinate-semialdehyde dehydrogenase: yneI (Pvag_pPag30001). Alternatively: Succinate semialdehyde + NADP+ + H2O <=> Succinate + NADPH + H+ (R00714, EC 1.2.1.16, 1.2.1.79). Catalysed by succinate-semialdehyde dehydrogenase / glutarate-semialdehyde dehydrogenase: Pvag_0796, gabd1, gabd3; succinate-semialdehyde dehydrogenase: yneI.

Reaction sequence 87 (genes listed for only part of it):
1. Putrescine <=> gamma-L-Glutamylputrescine. ATP + L-Glutamate + Putrescine <=> ADP + Orthophosphate + gamma-L-Glutamylputrescine (R07414, EC 6.3.1.11). Catalysed by gamma-glutamylputrescine synthase: ycjK (Pvag_1945).
2. gamma-L-Glutamylputrescine <=> gamma-Glutamyl-gamma-aminobutyraldehyde. gamma-L-Glutamylputrescine + H2O + Oxygen <=> gamma-Glutamyl-gamma-aminobutyraldehyde + Ammonia + Hydrogen peroxide (R07415, EC 1.4.3.-). Catalysed by gamma-glutamylputrescine oxidase: ordl3 (Pvag_1948).
3. gamma-Glutamyl-gamma-aminobutyraldehyde <=> 4-(L-gamma-Glutamylamino)butanoate. Reaction R07417 or R07418. No gene is listed for this step.
4. 4-(L-gamma-Glutamylamino)butanoate <=> 4-Aminobutanoate. 4-(L-gamma-Glutamylamino)butanoate + H2O <=> 4-Aminobutanoate + L-Glutamate (R07419, EC 3.5.1.94). Catalysed by gamma-glutamyl-gamma-aminobutyrate hydrolase: ycjL (Pvag_1946).

Reaction sequence 88 (genes listed for only part of it):
1. Tetrahydrofolate <=> 5,10-Methylenetetrahydrofolate. Reaction R00945 (glyA), as in step 1 of reaction sequence 82.
2. 5,10-Methylenetetrahydrofolate <=> 5,10-Methenyltetrahydrofolate. 5,10-Methylenetetrahydrofolate + NADP+ <=> 5,10-Methenyltetrahydrofolate + NADPH (R01220, EC 1.5.1.5). Catalysed by methylenetetrahydrofolate dehydrogenase (NADP+) / methenyltetrahydrofolate cyclohydrolase: folD (Pvag_0441).
3. 5,10-Methenyltetrahydrofolate <=> 10-Formyltetrahydrofolate. 5,10-Methenyltetrahydrofolate + H2O <=> 10-Formyltetrahydrofolate + H+ (R01655, EC 3.5.4.9). Catalysed by methylenetetrahydrofolate dehydrogenase (NADP+) / methenyltetrahydrofolate cyclohydrolase: folD.
4. 10-Formyltetrahydrofolate <=> Tetrahydrofolate. Reaction R00943. No gene is listed for this step.

Reaction sequence 89 (genes listed for only part of it):
1. Pyruvate <=> (R)-2-Methylmalate. Reaction R07399. No gene is listed for this step.
2. (R)-2-Methylmalate <=> 2-Methylmaleate. (R)-2-Methylmalate <=> 2-Methylmaleate + H2O (R03896, EC 4.2.1.35). Catalysed by 3-isopropylmalate/(R)-2-methylmalate dehydratase large subunit: leuC; 3-isopropylmalate/(R)-2-methylmalate dehydratase small subunit: leuD.
3. 2-Methylmaleate <=> D-erythro-3-Methylmalate. 2-Methylmaleate + H2O <=> D-erythro-3-Methylmalate (R03898, EC 4.2.1.35). Catalysed by 3-isopropylmalate/(R)-2-methylmalate dehydratase large subunit: leuC; 3-isopropylmalate/(R)-2-methylmalate dehydratase small subunit: leuD.
4. D-erythro-3-Methylmalate <=> 2-Oxobutanoate. 2-Oxobutanoate + CO2 + NADH + H+ <=> D-erythro-3-Methylmalate + NAD+ (R00994, EC 1.1.1.85). Catalysed by 3-isopropylmalate dehydrogenase: leuB.

Reaction sequence 90 (genes listed for only part of it):
1. L-Methionine <=> S-Adenosyl-L-methionine. Reaction R00177 (metK), as in step 1 of reaction sequence 8.
2. S-Adenosyl-L-methionine <=> S-Adenosyl-L-homocysteine. Reaction R10404. No gene is listed for this step.
3. S-Adenosyl-L-homocysteine <=> S-Ribosyl-L-homocysteine. S-Adenosyl-L-homocysteine + H2O <=> S-Ribosyl-L-homocysteine + Adenine (R00194, EC 3.2.2.9). Catalysed by adenosylhomocysteine nucleosidase: pfs.
4. S-Ribosyl-L-homocysteine <=> L-Homocysteine. S-Ribosyl-L-homocysteine <=> (S)-4,5-Dihydroxypentane-2,3-dione + L-Homocysteine (R01291, EC 4.4.1.21). Catalysed by S-ribosylhomocysteine lyase: luxS (Pvag_2393).
5. L-Homocysteine <=> L-Cystathionine. Reaction R10305. No gene is listed for this step.
6. L-Cystathionine <=> L-Cysteine. Reaction R01001. No gene is listed for this step.

Reaction sequence 91 (genes listed for only part of it):
1. Sedoheptulose 7-phosphate <=> D-glycero-alpha-D-manno-Heptose 7-phosphate (R09769, EC 5.3.1.28). Catalysed by D-sedoheptulose 7-phosphate isomerase: gmhA.
2. D-glycero-alpha-D-manno-Heptose 7-phosphate <=> D-glycero-alpha-D-manno-Heptose 1,7-bisphosphate. Reaction R09770. No gene is listed for this step.
3. D-glycero-alpha-D-manno-Heptose 1,7-bisphosphate <=> D-glycero-alpha-D-manno-Heptose 1-phosphate. D-glycero-alpha-D-manno-Heptose 1,7-bisphosphate + H2O <=> D-glycero-alpha-D-manno-Heptose 1-phosphate + Orthophosphate (R09771, EC 3.1.3.83). Catalysed by D-glycero-D-manno-heptose 1,7-bisphosphate phosphatase: yaeD.
4. D-glycero-alpha-D-manno-Heptose 1-phosphate <=> GDP-D-glycero-alpha-D-manno-heptose. Reaction R09772. No gene is listed for this step.

Reaction sequence 92 (genes listed for only part of it):
1. Lycopene <=> delta-Carotene. Reaction R06963. No gene is listed for this step.
2. delta-Carotene <=> alpha-Carotene (R06962, EC 5.5.1.19). Catalysed by lycopene beta-cyclase: crtY.
3. alpha-Carotene <=> Zeinoxanthin. alpha-Carotene + 2 Reduced ferredoxin + H+ + Oxygen <=> Zeinoxanthin + 2 Oxidized ferredoxin + H2O (R07530, EC 1.14.15.24). Catalysed by beta-carotene 3-hydroxylase: crtZ.
4. Zeinoxanthin <=> Lutein. Reaction R07531. No gene is listed for this step.

Further reactions:
  3-Hydroxypropionyl-CoA <=> Propenoyl-CoA. 3-Hydroxypropionyl-CoA <=> Propenoyl-CoA + H2O (R03045, EC 4.2.1.17). Catalysed by 3-hydroxyacyl-CoA dehydrogenase / enoyl-CoA hydratase / 3-hydroxybutyryl-CoA epimerase: fadJ; 3-hydroxyacyl-CoA dehydrogenase / enoyl-CoA hydratase / 3-hydroxybutyryl-CoA epimerase / enoyl-CoA isomerase: fadB.
  Propenoyl-CoA <=> Propanoyl-CoA. Propanoyl-CoA + NADP+ <=> Propenoyl-CoA + NADPH + H+ (R00919, EC 1.3.1.-). Catalysed by acrylyl-CoA reductase (NADPH): yhdH (Pvag_2578).
  Acetaldehyde <=> Acetyl-CoA. Acetaldehyde + CoA + NAD+ <=> Acetyl-CoA + NADH + H+ (R00228, EC 1.2.1.10). Catalysed by acetaldehyde dehydrogenase / alcohol dehydrogenase: adhE (Pvag_1532).
  3-Oxo-OPC8-CoA <=> OPC6-CoA. OPC6-CoA + Acetyl-CoA <=> CoA + 3-Oxo-OPC8-CoA (R07891, EC 2.3.1.16). Catalysed by acetyl-CoA acyltransferase: fadI, fadA.
  3-Oxo-OPC6-CoA <=> OPC4-CoA. OPC4-CoA + Acetyl-CoA <=> CoA + 3-Oxo-OPC6-CoA (R07895, EC 2.3.1.16). Catalysed by acetyl-CoA acyltransferase: fadI, fadA.
  3-Oxo-OPC4-CoA <=> (+)-7-Isojasmonic acid CoA. (+)-7-Isojasmonic acid CoA + Acetyl-CoA <=> CoA + 3-Oxo-OPC4-CoA (R07899, EC 2.3.1.16). Catalysed by acetyl-CoA acyltransferase: fadI, fadA.
  2-Oxoglutarate <=> L-Glutamate. L-Glutamate + NADP+ + H2O <=> 2-Oxoglutarate + Ammonia + NADPH + H+ (R00248, EC 1.4.1.13, 1.4.1.3). Catalysed by glutamate dehydrogenase (NAD(P)+): gdhA (Pvag_pPag30309); glutamate synthase (NADPH) large chain: gltB (Pvag_3627).
  trans-Anhydromevalonate 5-phosphate <=> Isopentenyl phosphate. trans-Anhydromevalonate 5-phosphate <=> Isopentenyl phosphate + CO2 (R12895, EC 4.1.1.126). Catalysed by flavin prenyltransferase: ubiX, pad.
  5-Aminopentanoate <=> 5-Oxopentanoate. 5-Aminopentanoate + 2-Oxoglutarate <=> 5-Oxopentanoate + L-Glutamate (R02274, EC 2.6.1.48). Catalysed by 4-aminobutyrate aminotransferase / (S)-3-amino-2-methylpropionate transaminase / 5-aminovalerate transaminase: gabT.
  5-Oxopentanoate <=> Glutarate. 5-Oxopentanoate + NAD+ + H2O <=> Glutarate + NADH + H+ (R02401, EC 1.2.1.20). Catalysed by succinate-semialdehyde dehydrogenase / glutarate-semialdehyde dehydrogenase: Pvag_0796, gabd1, gabd3.
  Chorismate <=> Isochorismate (R01717, EC 5.4.4.2). Catalysed by isochorismate synthase: entC (Pvag_3657).
  1,4-Dihydroxy-2-naphthoyl-CoA <=> 1,4-Dihydroxy-2-naphthoate. 1,4-Dihydroxy-2-naphthoyl-CoA + H2O <=> 1,4-Dihydroxy-2-naphthoate + CoA (R07262, EC 3.1.2.28). Catalysed by 1,4-dihydroxy-2-naphthoyl-CoA hydrolase: ybdB (Pvag_3653).
  L-Lysine <=> D-Lysine (R00460, EC 5.1.1.10). Catalysed by amino-acid racemase: ygeA (Pvag_pPag30500).
  2-Oxoadipate <=> (R)-2-Hydroxyglutarate. 2-Oxoadipate + Oxygen <=> (R)-2-Hydroxyglutarate + CO2 (R13011, EC 1.13.11.93). Catalysed by 2-oxoadipate dioxygenase/decarboxylase: ydcJ (Pvag_1415).
  (R)-2-Hydroxyglutarate <=> 2-Oxoglutarate (R13036, EC 1.1.-.-). Catalysed by (R)-2-hydroxyglutarate dehydrogenase: ydiJ (Pvag_1152).
  2-Phosphoglycolate <=> Glycolate. 2-Phosphoglycolate + H2O <=> Glycolate + Orthophosphate (R01334, EC 3.1.3.18). Catalysed by phosphoglycolate phosphatase: gph (Pvag_2933).
  Hydroxypyruvate <=> D-Glycerate. D-Glycerate + NADP+ <=> Hydroxypyruvate + NADPH + H+ (R01392, EC 1.1.1.79, 1.1.1.81). Catalysed by glyoxylate/hydroxypyruvate/2-ketogluconate reductase: yiaE; glyoxylate/hydroxypyruvate reductase: ycdW, Pvag_1879.
  Uridine <=> alpha-D-Ribose 1-phosphate. Uridine + Orthophosphate <=> Uracil + alpha-D-Ribose 1-phosphate (R01876, EC 2.4.2.2, 2.4.2.3). Catalysed by uridine phosphorylase: udp (Pvag_3427); purine/pyrimidine-nucleoside phosphorylase: yaiE.
  Demethylmenaquinol <=> Menaquinol. Demethylmenaquinol + S-Adenosyl-L-methionine <=> Menaquinol + S-Adenosyl-L-homocysteine (R09736, EC 2.1.1.163). Catalysed by demethylmenaquinone methyltransferase / 2-methoxy-6-polyprenyl-1,4-benzoquinol methylase: ubiE.
  D-Xylulose <=> D-Xylulose 5-phosphate. ATP + D-Xylulose <=> ADP + D-Xylulose 5-phosphate (R01639, EC 2.7.1.17). Catalysed by xylulokinase: xylB (Pvag_3273).
  Cob(II)yrinate a,c diamide <=> Adenosyl cobyrinate a,c diamide. 2 ATP + 2 Cob(II)yrinate a,c diamide + [Reduced NADPH---hemoprotein reductase] <=> 2 Triphosphate + 2 Adenosyl cobyrinate a,c diamide + [Oxidized NADPH---hemoprotein reductase] (R12184, EC 2.5.1.17). Catalysed by cob(I)alamin adenosyltransferase: btuR (Pvag_1499).
  5-Carboxy-2-pentenoyl-CoA <=> (3S)-3-Hydroxyadipyl-CoA. 5-Carboxy-2-pentenoyl-CoA + H2O <=> (3S)-3-Hydroxyadipyl-CoA (R06942, EC 4.2.1.17). Catalysed by 3-hydroxyacyl-CoA dehydrogenase / enoyl-CoA hydratase / 3-hydroxybutyryl-CoA epimerase: fadJ; 3-hydroxyacyl-CoA dehydrogenase / enoyl-CoA hydratase / 3-hydroxybutyryl-CoA epimerase / enoyl-CoA isomerase: fadB.
  (3S)-3-Hydroxyadipyl-CoA <=> 3-Oxoadipyl-CoA. (3S)-3-Hydroxyadipyl-CoA + NAD+ <=> 3-Oxoadipyl-CoA + NADH + H+ (R06941, EC 1.1.1.35). Catalysed by 3-hydroxyacyl-CoA dehydrogenase / enoyl-CoA hydratase / 3-hydroxybutyryl-CoA epimerase: fadJ; 3-hydroxyacyl-CoA dehydrogenase / enoyl-CoA hydratase / 3-hydroxybutyryl-CoA epimerase / enoyl-CoA isomerase: fadB.
  3-Oxoadipyl-CoA <=> Succinyl-CoA. Succinyl-CoA + Acetyl-CoA <=> CoA + 3-Oxoadipyl-CoA (R00829, EC 2.3.1.16). Catalysed by acetyl-CoA acyltransferase: fadI, fadA.
  3,4-Dihydroxy-L-phenylalanine <=> 4,5-seco-Dopa. 3,4-Dihydroxy-L-phenylalanine + Oxygen <=> 4,5-seco-Dopa (R08836, EC 1.13.11.-). Catalysed by 4,5-DOPA dioxygenase extradiol: ygiD (Pvag_2653).
  Coproporphyrin III <=> Fe-coproporphyrin III. Fe-coproporphyrin III + 2 H+ <=> Coproporphyrin III + Fe2+ (R11329, EC 4.99.1.9). Catalysed by protoporphyrin/coproporphyrin ferrochelatase: hemH.
  L-Leucine <=> 4-Methyl-2-oxopentanoate. L-Leucine + 2-Oxoglutarate <=> 4-Methyl-2-oxopentanoate + L-Glutamate (R01090, EC 2.6.1.42). Catalysed by branched-chain amino acid aminotransferase: ilvE.
  D-Fructose 6-phosphate <=> D-Mannose 6-phosphate. D-Mannose 6-phosphate <=> D-Fructose 6-phosphate (R00772, EC 5.3.1.8). Catalysed by mannose-6-phosphate isomerase: manA (Pvag_1258).
  Oxaloacetate <=> L-Aspartate. L-Aspartate + 2-Oxoglutarate <=> Oxaloacetate + L-Glutamate (R00355, EC 2.6.1.1). Catalysed by aspartate aminotransferase: aspC.
  Pyruvate <=> L-Alanine. L-Alanine + 2-Oxoglutarate <=> Pyruvate + L-Glutamate (R00258, EC 2.6.1.2). Catalysed by alanine-synthesizing transaminase: yfbQ (Pvag_2108).
  N-Acetyl-L-citrulline <=> L-Citrulline. N-Acetyl-L-citrulline + H2O <=> Acetate + L-Citrulline (R09107, EC 3.5.1.16). Catalysed by acetylornithine deacetylase: arge1.
  Anthraniloyl-CoA <=> 2-Methylquinolin-4-ol. Anthraniloyl-CoA + 2 Malonyl-CoA <=> 2-Methylquinolin-4-ol + 3 CO2 + 3 CoA (R12049, EC 2.3.1.-). Catalysed by acyl carrier protein: Pvag_0834, Pvag_0835, acpP (Pvag_0895).
  Indoleglycerol phosphate <=> Indole. Indoleglycerol phosphate <=> Indole + D-Glyceraldehyde 3-phosphate (R02340, EC 4.2.1.20). Catalysed by tryptophan synthase alpha chain: trpA; tryptophan synthase beta chain: trpB.
  Acetate <=> Acetyl-CoA. ATP + Acetate + CoA <=> AMP + Diphosphate + Acetyl-CoA (R00235, EC 6.2.1.1). Catalysed by acetyl-CoA synthetase: acs (Pvag_3549).
  L-Gulonate <=> L-Gulono-1,4-lactone. L-Gulono-1,4-lactone + H2O <=> L-Gulonate (R02933, EC 3.1.1.17). Catalysed by gluconolactonase: Pvag_pPag30408.
  5,10-Methylenetetrahydrofolate <=> 5-Methyltetrahydrofolate. 5-Methyltetrahydrofolate + NAD+ <=> 5,10-Methylenetetrahydrofolate + NADH + H+ (R07168, EC 1.5.1.54). Catalysed by methylenetetrahydrofolate reductase (NADH): metF (Pvag_3137).
  O-Phospho-L-serine <=> N-[(2S)-2-Amino-2-carboxyethyl]-L-glutamate. O-Phospho-L-serine + L-Glutamate <=> N-[(2S)-2-Amino-2-carboxyethyl]-L-glutamate + Orthophosphate (R11705, EC 2.5.1.140). Catalysed by N-(2-amino-2-carboxyethyl)-L-glutamate synthase: cbs (Pvag_pPag20157).
  L-Lysine <=> Cadaverine. L-Lysine <=> Cadaverine + CO2 (R00462, EC 4.1.1.18). Catalysed by lysine decarboxylase: ldcC (Pvag_0219); lysine decarboxylase: dfoJ (Pvag_pPag30339).
  Thiamin monophosphate <=> Thiamine. Thiamin monophosphate + H2O <=> Thiamine + Orthophosphate (R02135, EC 3.1.3.100). Catalysed by ribosome biogenesis GTPase / thiamine phosphate phosphatase: yjeQ (Pvag_2803).
  2-trans,6-trans-Farnesal <=> Farnesoic acid. 2-trans,6-trans-Farnesal + NAD+ + H2O <=> Farnesoic acid + NADH + H+ (R08146, EC 1.2.1.3). Catalysed by aldehyde dehydrogenase (NAD+): aldH (Pvag_1888).
  L-Threonine <=> 2-Oxobutanoate. L-Threonine <=> 2-Oxobutanoate + Ammonia (R00996, EC 4.3.1.19). Catalysed by threonine dehydratase: tdcB (Pvag_1861), ilvA (Pvag_3107); L-serine/L-threonine ammonia-lyase: sdsL (Pvag_1289).
  (Gal)1 (GlcNAc)2 (S)1 <=> (Gal)1 (GlcNAc)1 (S)1. G13074 + H2O <=> G01391 + N-Acetyl-D-glucosamine (R07809, EC 3.2.1.52). Catalysed by hexosaminidase: bcc1 (Pvag_0619).
  (Gal)1 (GlcNAc)2 (S)2 <=> (Gal)1 (GlcNAc)1 (S)1. G13073 + H2O <=> G01391 + N-Acetyl-D-glucosamine 6-sulfate (R07810, EC 3.2.1.52). Catalysed by hexosaminidase: bcc1.
  7,8-Dihydroneopterin 3'-triphosphate <=> 6-Pyruvoyltetrahydropterin. 7,8-Dihydroneopterin 3'-triphosphate <=> 6-Pyruvoyltetrahydropterin + Triphosphate (R04286, EC 4.2.3.12). Catalysed by 6-pyruvoyltetrahydropterin/6-carboxytetrahydropterin synthase: ygcM.
  Ammonia <=> L-Glutamine. ATP + L-Glutamate + Ammonia <=> ADP + Orthophosphate + L-Glutamine (R00253, EC 6.3.1.2). Catalysed by glutamine synthetase: glnA (Pvag_3223).
  (2R)-O-Phospho-3-sulfolactate <=> (2R)-3-Sulfolactate. (2R)-O-Phospho-3-sulfolactate + H2O <=> (2R)-3-Sulfolactate + Orthophosphate (R05789, EC 3.1.3.71). Catalysed by 2-phosphosulfolactate phosphatase: Pvag_pPag10020.
  (2R)-3-Sulfolactate <=> 3-Sulfopyruvate. (2R)-3-Sulfolactate + NAD+ <=> 3-Sulfopyruvate + NADH + H+ (R07136, EC 1.1.1.37). Catalysed by malate dehydrogenase: mdh.
  L-Aspartate 4-semialdehyde <=> L-2,4-Diaminobutanoate. L-Glutamate + L-Aspartate 4-semialdehyde <=> 2-Oxoglutarate + L-2,4-Diaminobutanoate (R06977, EC 2.6.1.76). Catalysed by diaminobutyrate-2-oxoglutarate transaminase: dat (Pvag_pPag30242).
  3-Oxopropanoate <=> Acetyl-CoA. 3-Oxopropanoate + CoA + NAD+ <=> Acetyl-CoA + CO2 + NADH + H+ (R00705, EC 1.2.1.18, 1.2.1.27). Catalysed by malonate-semialdehyde dehydrogenase (acetylating) / methylmalonate-semialdehyde dehydrogenase: mmsA (Pvag_3028).
  3-Oxopropanoate <=> Acetyl-CoA. 3-Oxopropanoate + CoA + NADP+ <=> Acetyl-CoA + CO2 + NADPH + H+ (R00706, EC 1.2.1.18). Catalysed by malonate-semialdehyde dehydrogenase (acetylating) / methylmalonate-semialdehyde dehydrogenase: mmsA.
  O-Phospho-L-homoserine <=> L-Threonine. O-Phospho-L-homoserine + H2O <=> L-Threonine + Orthophosphate (R01466, EC 4.2.3.1). Catalysed by threonine synthase: thrC (Pvag_0064).
  Reduced FMN <=> FMN. Reduced FMN + NAD+ <=> FMN + NADH + H+ (R05705, EC 1.5.1.39, 1.5.1.41). Catalysed by NAD(P)H-flavin reductase: ubiB (Pvag_3440); FMN reductase [NAD(P)H]: nfsA (Pvag_pPag30453).
  Ascorbate <=> L-Ascorbate 6-phosphate. Protein N(pi)-phospho-L-histidine + Ascorbate <=> Protein histidine + L-Ascorbate 6-phosphate (R07671, EC 2.7.1.194). Catalysed by ascorbate PTS system EIIA or EIIAB component: ptxa1 (Pvag_1295), ptxA (Pvag_pPag30336); ascorbate PTS system EIIB component: ptxB (Pvag_1291), ptxB (Pvag_pPag30337); ascorbate PTS system EIIC component: ptxc1 (Pvag_1292), ptxC (Pvag_pPag30338).
  L-Ribulose 5-phosphate <=> D-Xylulose 5-phosphate (R05850, EC 5.1.3.4). Catalysed by L-ribulose-5-phosphate 4-epimerase: araD (Pvag_1484).
  1-Dephospho-KDO2-lipid A <=> 1-PEtN-KDO2-lipid A. Phosphatidylethanolamine + 1-Dephospho-KDO2-lipid A <=> Diacylglycerol + 1-PEtN-KDO2-lipid A (R12202, EC 2.7.8.43). Catalysed by lipid A ethanolaminephosphotransferase: yjdB (Pvag_1734).
  L-Serine <=> Pyruvate. L-Serine <=> Pyruvate + Ammonia (R00220, EC 4.3.1.17, 4.3.1.19). Catalysed by L-serine dehydratase: sdaA (Pvag_1587); threonine dehydratase: tdcB, ilvA; L-serine/L-threonine ammonia-lyase: sdsL.
  3-Aminopropanal <=> beta-Alanine. 3-Aminopropanal + NAD+ + H2O <=> beta-Alanine + NADH + H+ (R00904, EC 1.2.1.3). Catalysed by aldehyde dehydrogenase (NAD+): aldH.
  8-Amino-7-(carboxyamino)nonanoate <=> Dethiobiotin. 8-Amino-7-(carboxyamino)nonanoate + ATP <=> Dethiobiotin + ADP + Orthophosphate (R12934, EC 6.3.3.3). Catalysed by dethiobiotin synthetase: bioD, ynfK.
  Decaprenol phosphate + UDP-N-acetyl-D-glucosamine <=> GlcNAc-pyrophosphoryldecaprenol. UDP-N-acetyl-D-glucosamine + Decaprenol phosphate <=> UMP + GlcNAc-pyrophosphoryldecaprenol (R12075, EC 2.7.8.35). Catalysed by UDP-GlcNAc:undecaprenyl-phosphate/decaprenyl-phosphate GlcNAc-1-phosphate transferase: wecA (Pvag_3383).
  S-Adenosyl-L-methionine <=> S-Adenosyl-L-homocysteine. S-Adenosyl-L-methionine + DNA cytosine <=> S-Adenosyl-L-homocysteine + 5-Methylcytosine in DNA (R04858, EC 2.1.1.37). Catalysed by DNA (cytosine-5)-methyltransferase 1: dcm (Pvag_1811).
  1D-myo-Inositol 3-phosphate <=> myo-Inositol. 1D-myo-Inositol 3-phosphate + H2O <=> myo-Inositol + Orthophosphate (R01187, EC 3.1.3.25). Catalysed by myo-inositol-1(or 4)-monophosphatase: Pvag_0343, Pvag_1355, suhB (Pvag_2292).
  Glycerone <=> Glycerone phosphate. ATP + Glycerone <=> ADP + Glycerone phosphate (R01011, EC 2.7.1.29). Catalysed by glycerone kinase: dhbK (Pvag_pPag30187).
  N4-Acetylaminobutanal <=> 4-Acetamidobutanoate. N4-Acetylaminobutanal + NAD+ + H2O <=> 4-Acetamidobutanoate + NADH + H+ (R05050, EC 1.2.1.3). Catalysed by aldehyde dehydrogenase (NAD+): aldH.
  sn-Glycerol 3-phosphate <=> 1-Acyl-sn-glycerol 3-phosphate. sn-Glycerol 3-phosphate + Acyl-CoA <=> 1-Acyl-sn-glycerol 3-phosphate + CoA (R00851, EC 2.3.1.15). Catalysed by glycerol-3-phosphate O-acyltransferase: plsB (Pvag_3512).
  1-Acyl-sn-glycerol 3-phosphate <=> Phosphatidate. Phosphatidate + CoA <=> 1-Acyl-sn-glycerol 3-phosphate + Acyl-CoA (R02241, EC 2.3.1.51). Catalysed by 1-acyl-sn-glycerol-3-phosphate acyltransferase: plsC (Pvag_2639).
  2,5-Dioxopentanoate <=> 2-Oxoglutarate. 2,5-Dioxopentanoate + NADP+ + H2O <=> 2-Oxoglutarate + NADPH + H+ (R00264, EC 1.2.1.3). Catalysed by aldehyde dehydrogenase (NAD+): aldH.
  (S)-1-Pyrroline-5-carboxylate <=> L-Proline. L-Proline + NAD+ <=> (S)-1-Pyrroline-5-carboxylate + NADH + H+ (R01248, EC 1.5.1.2). Catalysed by pyrroline-5-carboxylate reductase: proC.
  Canthaxanthin <=> Phoenicoxanthin. Canthaxanthin + 2 Reduced ferredoxin + H+ + Oxygen <=> Phoenicoxanthin + 2 Oxidized ferredoxin + H2O (R07568, EC 1.14.15.24). Catalysed by beta-carotene 3-hydroxylase: crtZ.
  Phoenicoxanthin <=> Astaxanthin. Phoenicoxanthin + 2 Reduced ferredoxin + H+ + Oxygen <=> Astaxanthin + 2 Oxidized ferredoxin + H2O (R07572, EC 1.14.15.24). Catalysed by beta-carotene 3-hydroxylase: crtZ.
  1,6-Anhydro-N-acetyl-beta-muramate <=> N-Acetylmuramic acid 6-phosphate. ATP + 1,6-Anhydro-N-acetyl-beta-muramate + H2O <=> ADP + N-Acetylmuramic acid 6-phosphate (R12755, EC 2.7.1.170). Catalysed by anhydro-N-acetylmuramic acid kinase: ydhH (Pvag_1188).
  Prephenate <=> L-Arogenate. Oxaloacetate + L-Arogenate <=> L-Aspartate + Prephenate (R01731, EC 2.6.1.57). Catalysed by aromatic-amino-acid transaminase: tyrB.
  L-Ornithine <=> D-Ornithine (R00672, EC 5.1.1.10). Catalysed by amino-acid racemase: ygeA.
  L-Arogenate <=> L-Phenylalanine. L-Arogenate <=> L-Phenylalanine + H2O + CO2 (R00691, EC 4.2.1.51, 4.2.1.91). Catalysed by cyclohexadienyl dehydratase: pheC; chorismate mutase / prephenate dehydratase: pheA.
  L-Ornithine <=> Putrescine. L-Ornithine <=> Putrescine + CO2 (R00670, EC 4.1.1.17). Catalysed by ornithine decarboxylase: speF (Pvag_2577).
  Nitrate <=> Nitrite. Nitrate + Hydroquinone <=> Nitrite + Quinone + H2O (R09497, EC 1.7.5.1). Catalysed by nitrate reductase / nitrite oxidoreductase, alpha subunit: narG; nitrate reductase / nitrite oxidoreductase, beta subunit: narH; nitrate reductase gamma subunit: narI.
  UDP-glucuronate <=> UDP-D-galacturonate (R01385, EC 5.1.3.6). Catalysed by UDP-glucuronate 4-epimerase: wcfX (Pvag_1535).
  UDP-alpha-D-galactose <=> UDP-alpha-D-galactofuranose (R00505, EC 5.4.99.9). Catalysed by UDP-galactopyranose mutase: Pvag_0462.
  Hexadecanoic acid <=> Palmitoyl-CoA. ATP + Hexadecanoic acid + CoA <=> AMP + Palmitoyl-CoA + Diphosphate (R01280, EC 6.2.1.3). Catalysed by long-chain-fatty-acid---CoA ligase: fadD (Pvag_1575).
  Ubiquinone + NADH + H+ => Ubiquinol + NAD+. Ubiquinone + NADH + H+ + 4 H+ <=> Ubiquinol + NAD+ + 4 H+ (R11945, EC 7.1.1.2). Catalysed by NADH-quinone oxidoreductase subunit A: nuoA (Pvag_2106); NADH-quinone oxidoreductase subunit B: nuoB (Pvag_2105); NADH-quinone oxidoreductase subunit E: nuoE (Pvag_2103); NADH-quinone oxidoreductase subunit F: nuoF (Pvag_2102); NADH-quinone oxidoreductase subunit G: nuoG (Pvag_2101); NADH-quinone oxidoreductase subunit H: nuoH (Pvag_2100); NADH-quinone oxidoreductase subunit I: nuoI (Pvag_2099); NADH-quinone oxidoreductase subunit J: nuoJ (Pvag_2098); NADH-quinone oxidoreductase subunit K: nuoK (Pvag_2097); NADH-quinone oxidoreductase subunit L: nuoL (Pvag_2096); NADH-quinone oxidoreductase subunit M: nuoM (Pvag_2095); NADH-quinone oxidoreductase subunit N: nuoN (Pvag_2094); NADH-quinone oxidoreductase subunit C/D: nuoC (Pvag_2104).
  D-Ribose 5-phosphate <=> 5-Phospho-alpha-D-ribose 1-diphosphate. ATP + D-Ribose 5-phosphate <=> AMP + 5-Phospho-alpha-D-ribose 1-diphosphate (R01049, EC 2.7.6.1). Catalysed by ribose-phosphate pyrophosphokinase: prsA (Pvag_1070).
  2-Oxoadipate <=> Glutaryl-CoA. 2-Oxoadipate + CoA + NAD+ <=> Glutaryl-CoA + CO2 + NADH + H+ (R01933, EC 1.2.1.-). Catalysed by dihydrolipoyl dehydrogenase: lpdA; 2-oxoglutarate dehydrogenase E2 component (dihydrolipoamide succinyltransferase): sucB.
  Cadaverine <=> N-Hydroxycadaverine. Cadaverine + FADH2 + Oxygen <=> N-Hydroxycadaverine + FAD + H2O (R13598, EC 1.14.13.-). Catalysed by putrescine/cadaverine/1,3-diaminopropane N-hydroxylase: dfoA (Pvag_pPag30340).
  Malonyl-[acyl-carrier protein] + Hexadecanoyl-[acp] <=> 3-Oxostearoyl-[acp]. Hexadecanoyl-[acp] + Malonyl-[acyl-carrier protein] <=> 3-Oxostearoyl-[acp] + Acyl-carrier protein + CO2 (R07762, EC 2.3.1.179, 2.3.1.41). Catalysed by 3-oxoacyl-[acyl-carrier-protein] synthase I: fabF2, fabB; 3-oxoacyl-[acyl-carrier-protein] synthase II: fabF3, fabF.
  3-Oxostearoyl-[acp] <=> (3R)-3-Hydroxyoctadecanoyl-[acyl-carrier protein]. 3-Oxostearoyl-[acp] + NADPH + H+ <=> (3R)-3-Hydroxyoctadecanoyl-[acyl-carrier protein] + NADP+ (R07763, EC 1.1.1.100). Catalysed by 3-oxoacyl-[acyl-carrier protein] reductase: fabG2, fabg1, Pvag_3686.
  (3R)-3-Hydroxyoctadecanoyl-[acyl-carrier protein] <=> (2E)-Octadecenoyl-[acp]. (3R)-3-Hydroxyoctadecanoyl-[acyl-carrier protein] <=> (2E)-Octadecenoyl-[acp] + H2O (R07764, EC 2.3.1.-, 4.2.1.-). Catalysed by 3-hydroxyacyl-[acyl-carrier-protein] dehydratase: fabZ.
  (2E)-Octadecenoyl-[acp] <=> Octadecanoyl-[acyl-carrier protein]. (2E)-Octadecenoyl-[acp] + NADH + H+ <=> Octadecanoyl-[acyl-carrier protein] + NAD+ (R07765, EC 1.3.1.9). Catalysed by enoyl-[acyl-carrier protein] reductase I: fabI.
  Octanoic acid <=> [Lipoyl-carrier protein E2]-N6-octanoyl-L-lysine. ATP + Octanoic acid + Lipoyl-carrier protein E2 <=> [Lipoyl-carrier protein E2]-N6-octanoyl-L-lysine + AMP + Diphosphate (R12429, EC 6.3.1.20). Catalysed by lipoate---protein ligase: lplA (Pvag_pPag30250).
  Retinol <=> Retinal. Retinol + NAD+ <=> Retinal + NADH + H+ (R02124, EC 1.1.1.1). Catalysed by alcohol dehydrogenase: adh6 (Pvag_pPag20193); S-(hydroxymethyl)glutathione dehydrogenase / alcohol dehydrogenase: adhc1 (Pvag_2032); alcohol dehydrogenase, propanol-preferring: adhP (Pvag_1623).
  Links beta-Carotene and Zeaxanthin. beta-Carotene + 4 Reduced ferredoxin + 2 H+ + 2 Oxygen <=> Zeaxanthin + 4 Oxidized ferredoxin + 2 H2O (R09747, EC 1.14.15.24). Catalysed by beta-carotene 3-hydroxylase: crtZ.
  CoA <=> Acyl-carrier protein. CoA + Apo-[acyl-carrier protein] <=> Adenosine 3',5'-bisphosphate + Acyl-carrier protein (R01625, EC 2.7.8.7). Catalysed by holo-[acyl-carrier protein] synthase: acpS (Pvag_2311); enterobactin synthetase component D / holo-[acyl-carrier protein] synthase: entD (Pvag_2066).

This pathway is Metabolic pathways - Pantoea vagans C9-1.
KEGG pathway pva01100
